One subsystem of Path2Models BMID000000141295, a genome-scale metabolic model of Clostridium phytofermentans (strain ATCC 700394 / DSM 18823 / ISDg): 1 reaction and 2 genes.
The model assigns no subsystems; reactions are grouped by the KEGG pathway of their KEGG reaction, so a group may be only a fragment of its pathway. Arrows are two-way because the pipeline did not curate directions.

1. R08034, EC 1.12.7.2, 1.12.99.6, 1.2.7.1, 1.2.7.4, 1.2.99.2, 2.1.1.245
   2,4-Diamino-6-nitrotoluene <-> 2,4-Diamino-6-hydroxylaminotoluene  (intracellular)
   Genes: Cphy_0060 or Cphy_1517

Subsystem: Nitrotoluene degradation